One subsystem of hh2_transposed_filled_constrained (YahyaFarooqi/AntiGEM), a genome-scale metabolic model of Bacillus subtilis subsp. subtilis str. 168: 9 reactions and 5 genes.
The model file names no subsystems; reactions are grouped by the subsystem or pathway that their identifiers have in BiGG, VMH, KEGG or MetaCyc, so a group may be only a fragment of its pathway.

- Acetate [extracellular space] + H+ [extracellular space] <-> Acetate [cytosol] + H+ [cytosol]. Acetate reversible transport via proton symport, no gene assigned. MetaNetX MNXR95429.
- CO2 [extracellular space] <-> CO2 [cytosol]. CO2 transporter via diffusion, no gene assigned. MetaNetX MNXR96810.
- Citrate [extracellular space] + H+ [extracellular space] <-> Citrate [cytosol] + H+ [cytosol]. Citrate reversible transport via symport, encoded by cimH or yraO. Rhea 32126, 32123; MetaNetX MNXR96746.
- Glycine [extracellular space] + H+ [extracellular space] <-> Glycine [cytosol] + H+ [cytosol]. Glycine reversible transport via proton symport, no gene assigned. Rhea 28901, 28902; MetaNetX MNXR100368.
- H2O [extracellular space] <-> H2O [cytosol]. H2O transport via diffusion, no gene assigned. Rhea 29668, 29669; MetaNetX MNXR98641.
- D-Glucose [extracellular space] + H+ [extracellular space] -> D-Glucose [cytosol] + H+ [cytosol]. D-glucose transport in via proton symport, encoded by glcP. MetaNetX MNXR100238.
- O2 [extracellular space] <-> O2 [cytosol]. O2 transport  diffusion, no gene assigned. MetaNetX MNXR102090.
- Ammonium [extracellular space] <-> Ammonium [cytosol]. Ammonia reversible transport, encoded by amtB. Rhea 28749, 28748; MetaNetX MNXR101950.
- H+ [extracellular space] + Phosphate [extracellular space] <-> H+ [cytosol] + Phosphate [cytosol]. Phosphate reversible transport via symport, encoded by pitB. Rhea 29939, 29941; MetaNetX MNXR102872.

Genes: cimH, yraO, glcP, amtB, pitB

Subsystem: Transport, extracellular